Shigella dysenteriae Sd197_GCF_000012005.1.seed (wupeng1998/PEAR): Valine, leucine and isoleucine biosynthesis
Organism: Shigella dysenteriae Sd197
12 reactions and 13 genes.
The model file names no subsystems; reactions are grouped by the subsystem or pathway that their identifiers have in BiGG, VMH, KEGG or MetaCyc, so a group may be only a fragment of its pathway.

- NADP + 2,3-Dihydroxy-3-methylvalerate <-> NADPH + H+ + (R)-3-Hydroxy-3-methyl-2-oxopentanoate in the cytosol. (R)-2,3-Dihydroxy-3-methylpentanoate:NADP+ oxidoreductase (isomerizing) (EC 1.1.1.86), encoded by WP_005016877.1.
- Pyruvate + L-Valine <-> L-Alanine + 3-Methyl-2-oxobutanoate in the cytosol. L-Valine:pyruvate aminotransferase (EC 2.6.1.66), encoded by WP_000144370.1.
- H2O + Acetyl-CoA + 3-Methyl-2-oxobutanoate -> CoA + H+ + 2-Isopropylmalate in the cytosol. acetyl-CoA:3-methyl-2-oxobutanoate C-acetyltransferase (thioester-hydrolysing, carboxymethyl-forming) (EC 2.3.3.13, 4.1.3.12), encoded by WP_000082853.1.
- 2-Isopropylmalate <-> H2O + 2-Isopropylmaleate in the cytosol. 2-Isopropylmalate hydro-lyase (EC 4.2.1.33), encoded by WP_000818229.1 or (WP_000818229.1 and WP_001140684.1) or WP_001140684.1.
- 3-Isopropylmalate <-> H2O + 2-Isopropylmaleate in the cytosol. 3-Isopropylmalate hydro-lyase (EC 4.2.1.33), encoded by WP_000818229.1 or (WP_000818229.1 and WP_001140684.1) or WP_001140684.1.
- NAD + 3-Isopropylmalate <-> NADH + H+ + 2-isopropyl-3-oxosuccinate in the cytosol. 3-Isopropylmalate:NAD+ oxidoreductase (EC 1.1.1.85), encoded by WP_000042324.1.
- H+ + 2-isopropyl-3-oxosuccinate -> CO2 + 4MOP in the cytosol. 2-Oxo-4-methyl-3-carboxypentanoate decarboxylation, no gene assigned.
- 2,3-Dihydroxy-3-methylvalerate -> H2O + 3MOP in the cytosol. (R)-2,3-Dihydroxy-3-methylpentanoate hydro-lyase (EC 4.2.1.9), encoded by WP_001127411.1.
- NADH + CO2 + 2-Oxobutyrate <-> NAD + D-erythro-3-Methylmalate in the cytosol. (2R,3S)-3-methylmalate:NAD+ oxidoreductase (EC 1.1.1.85), encoded by WP_000042324.1.
- NADP + 2,3-Dihydroxy-isovalerate <-> NADPH + H+ + 2-Oxo-3-hydroxyisovalerate in the cytosol. (R)-2,3-Dihydroxy-3-methylbutanoate:NADP+ oxidoreductase (isomerizing) (EC 1.1.1.86), encoded by WP_005016877.1.
- Pyruvate + H+ + 2-Oxobutyrate -> CO2 + 2-Aceto-2-hydroxybutanoate in the cytosol. pyruvate:2-oxobutanoate acetaldehydetransferase (decarboxylating) (EC 2.2.1.6), encoded by WP_000425631.1 or WP_001012642.1 or WP_000168506.1 or WP_001252745.1 or ilvM [WP_000983255.1] or WP_001181707.1.
- 2-Aceto-2-hydroxybutanoate -> (R)-3-Hydroxy-3-methyl-2-oxopentanoate in the cytosol. (S)-2-Aceto-2-hydroxybutanoate:NADP+ oxidoreductase (isomerizing) (EC 1.1.1.86, 5.4.99.3), no gene assigned.